Cardiolipin Biosynthesis CL(16:0/i-17:0/i-19:0/a-21:0) (SMP0639722)

Organism: Rattus norvegicus
Category: Metabolite Pathway / Metabolic
Propagated by homology from SMP0208874

Summary:
Cardiolipin (CL) is an important component of the inner mitochondrial membrane where it constitutes about 20% of the total lipid composition. It is essential for the optimal function of numerous enzymes that are involved in mitochondrial energy metabolism (Wikipedia). Cardiolipin biosynthesis occurs mainly in the mitochondria, but there also exists an alternative synthesis route for CDP-diacylglycerol that takes place in the endoplasmic reticulum. This second route may supplement this pathway. All membrane-localized enzymes are coloured dark green in the image. First, dihydroxyacetone phosphate (or glycerone phosphate) from glycolysis is used by the cytosolic enzyme glycerol-3-phosphate dehydrogenase [NAD(+)] to synthesize sn-glycerol 3-phosphate. Second, the mitochondrial outer membrane enzyme glycerol-3-phosphate acyltransferase esterifies an acyl-group to the sn-1 position of sn-glycerol 3-phosphate to form 1-acyl-sn-glycerol 3-phosphate (lysophosphatidic acid or LPA). Third, the enzyme 1-acyl-sn-glycerol-3-phosphate acyltransferase converts LPA into phosphatidic acid (PA or 1,2-diacyl-sn-glycerol 3-phosphate) by esterifying an acyl-group to the sn-2 position of the glycerol backbone. PA is then transferred to the inner mitochondrial membrane to continue cardiolipin synthesis. Fourth, magnesium-dependent phosphatidate cytidylyltransferase catalyzes the conversion of PA into CDP-diacylglycerol. Fifth, CDP-diacylglycerol--glycerol-3-phosphate 3-phosphatidyltransferase synthesizes phosphatidylglycerophosphate (PGP). Sixth, phosphatidylglycerophosphatase and protein-tyrosine phosphatase dephosphorylates PGP to form phosphatidylglycerol (PG). Last, cardiolipin synthase catalyzes the synthesis of cardiolipin by transferring a phosphatidyl group from a second CDP-diacylglycerol to PG. It requires a divalent metal cation cofactor.

References:
PMID 15057822, PMID 22673903, PMID 15489334, PMID 15632090